A KEGG organism pathway
Organism: Cupriavidus sp. USMAA2-4 (Prokaryotes > Bacteria > Betaproteobacteria > Cupriavidus)
Genes are placed on KEGG's reference pathway by orthology. The organism may not use every step.

## Reaction sequence 1
1. Benzene => Phenol. Benzene + Oxygen + NADH + H+ <=> Phenol + NAD+ + H2O (R10042, EC 1.14.13.244). Catalysed by phenol/toluene 2-monooxygenase (NADH) P3/A3: BKK79_35210; phenol/toluene 2-monooxygenase (NADH) P1/A1: BKK79_35220; phenol/toluene 2-monooxygenase (NADH) P2/A2: BKK79_35215; phenol/toluene 2-monooxygenase (NADH) P4/A4: BKK79_35205; phenol/toluene 2-monooxygenase (NADH) P5/A5: BKK79_35200; phenol/toluene 2-monooxygenase (NADH) P0/A0: BKK79_35225.
2. Phenol => Catechol. Phenol + Oxygen + NADH + H+ <=> Catechol + NAD+ + H2O (R10043, EC 1.14.13.244). Catalysed by phenol/toluene 2-monooxygenase (NADH) P3/A3: BKK79_35210; phenol/toluene 2-monooxygenase (NADH) P1/A1: BKK79_35220; phenol/toluene 2-monooxygenase (NADH) P2/A2: BKK79_35215; phenol/toluene 2-monooxygenase (NADH) P4/A4: BKK79_35205; phenol/toluene 2-monooxygenase (NADH) P5/A5: BKK79_35200; phenol/toluene 2-monooxygenase (NADH) P0/A0: BKK79_35225.

## Further reactions
* Chloranil => Tetrachlorohydroquinone. Tetrachlorohydroquinone + NAD+ <=> Chloranil + NADH + H+ (R11585, EC 1.1.1.404). Catalysed by tetrachlorobenzoquinone reductase: BKK79_26500, BKK79_32410.
* 2-Chloromaleylacetate => 2-Maleylacetate. 2-Chloromaleylacetate + NADH <=> 2-Maleylacetate + NAD+ + Cl- (R05355, EC 1.3.1.32). Catalysed by maleylacetate reductase: BKK79_34745.
* 1,3,4,6-Tetrachloro-1,4-cyclohexadiene => 2,4,5-Trichloro-2,5-cyclohexadiene-1-ol. 1,3,4,6-Tetrachloro-1,4-cyclohexadiene + H2O <=> 2,4,5-Trichloro-2,5-cyclohexadiene-1-ol + Hydrochloric acid (R05369, EC 3.8.1.5). Catalysed by haloalkane dehalogenase: BKK79_05140.
* 2,4,5-Trichloro-2,5-cyclohexadiene-1-ol => 2,5-Dichloro-2,5-cyclohexadiene-1,4-diol. 2,4,5-Trichloro-2,5-cyclohexadiene-1-ol + H2O <=> 2,5-Dichloro-2,5-cyclohexadiene-1,4-diol + Hydrochloric acid (R05370, EC 3.8.1.5). Catalysed by haloalkane dehalogenase: BKK79_05140.
* Benzene-1,2,4-triol => 2-Maleylacetate. Benzene-1,2,4-triol + Oxygen <=> 2-Maleylacetate (R03891, EC 1.13.11.37). Catalysed by hydroxyquinol 1,2-dioxygenase: BKK79_23905, BKK79_34740.
* 2,5-Dichloro-carboxymethylenebut-2-en-4-olide => 2,5-Dichloro-4-oxohex-2-enedioate. 2,5-Dichloro-carboxymethylenebut-2-en-4-olide + H2O <=> 2,5-Dichloro-4-oxohex-2-enedioate (R06835, EC 3.1.1.45). Catalysed by carboxymethylenebutenolidase: BKK79_16625.
* 2,5-Dichloro-4-oxohex-2-enedioate => 2-Chloro-3-oxoadipate. 2,5-Dichloro-4-oxohex-2-enedioate + 2 NADH + 2 H+ <=> 2-Chloro-3-oxoadipate + Hydrochloric acid + 2 NAD+ (R06848, EC 1.3.1.32). Catalysed by maleylacetate reductase: BKK79_34745.
* Chloroacetic acid => Glycolate. Chloroacetic acid + H2O <=> Glycolate + Hydrochloric acid (R05287, EC 3.8.1.2, 3.8.1.3). Catalysed by 2-haloacid dehalogenase: BKK79_18910, BKK79_30455; haloacetate dehalogenase: BKK79_09120, BKK79_09580.
* cis-2-Chloro-4-carboxymethylenebut-2-en-1,4-olide => 2-Chloromaleylacetate. cis-2-Chloro-4-carboxymethylenebut-2-en-1,4-olide + H2O <=> 2-Chloromaleylacetate (R05511, EC 3.1.1.45). Catalysed by carboxymethylenebutenolidase: BKK79_16625.
* trans-4-Carboxymethylenebut-2-en-4-olide => 2-Maleylacetate. trans-4-Carboxymethylenebut-2-en-4-olide + H2O <=> 2-Maleylacetate (R06838, EC 3.1.1.45). Catalysed by carboxymethylenebutenolidase: BKK79_16625.
* 4-Chlorocatechol => 3-Chloro-cis,cis-muconate. 4-Chlorocatechol + Oxygen <=> 3-Chloro-cis,cis-muconate (R04258, EC 1.13.11.1). Catalysed by catechol 1,2-dioxygenase: BKK79_10760, BKK79_23975.
* cis-4-Carboxymethylenebut-2-en-4-olide => 2-Maleylacetate. cis-4-Carboxymethylenebut-2-en-4-olide + H2O <=> 2-Maleylacetate (R03893, EC 3.1.1.45). Catalysed by carboxymethylenebutenolidase: BKK79_16625.
* 3-Chloro-cis,cis-muconate => Protoanemonin. 3-Chloro-cis,cis-muconate <=> Protoanemonin + Hydrochloric acid + CO2 (R05390, EC 5.5.1.1). Catalysed by muconate cycloisomerase: BKK79_23980, BKK79_33325.
* Protoanemonin => cis-Acetylacrylate. Protoanemonin + H2O <=> cis-Acetylacrylate (R05510, EC 3.1.1.45). Catalysed by carboxymethylenebutenolidase: BKK79_16625.
* 4-Chlorocatechol => 5-Chloro-2-hydroxymuconic semialdehyde. 4-Chlorocatechol + Oxygen <=> 5-Chloro-2-hydroxymuconic semialdehyde (R05406, EC 1.13.11.2). Catalysed by catechol 2,3-dioxygenase: BKK79_35190.
* beta-1,2,3,4,5,6-Hexachlorocyclohexane => beta-2,3,4,5,6-Pentachlorocyclohexanol. beta-1,2,3,4,5,6-Hexachlorocyclohexane + H2O <=> beta-2,3,4,5,6-Pentachlorocyclohexanol + Hydrochloric acid (R07669, EC 3.8.1.5). Catalysed by haloalkane dehalogenase: BKK79_05140.
* beta-2,3,4,5,6-Pentachlorocyclohexanol => beta-2,3,5,6-Tetrachloro-1,4-cyclohexanediol. beta-2,3,4,5,6-Pentachlorocyclohexanol + H2O <=> beta-2,3,5,6-Tetrachloro-1,4-cyclohexanediol + Hydrochloric acid (R07670, EC 3.8.1.5). Catalysed by haloalkane dehalogenase: BKK79_05140.
* Tetrachlorocatechol => Tetrachloro-cis,cis-muconate. Tetrachlorocatechol + Oxygen <=> Tetrachloro-cis,cis-muconate (R09134, EC 1.13.11.1). Catalysed by catechol 1,2-dioxygenase: BKK79_10760, BKK79_23975.
* 2,3,5-Trichlorodienelactone => 2,3,5-Trichloromaleylacetate. 2,3,5-Trichlorodienelactone + H2O <=> 2,3,5-Trichloromaleylacetate (R09136, EC 3.1.1.45). Catalysed by carboxymethylenebutenolidase: BKK79_16625.
* 2,3,5-Trichloromaleylacetate => 2,4-Dichloro-3-oxoadipate. 2,3,5-Trichloromaleylacetate + 2 NADH + 2 H+ <=> 2,4-Dichloro-3-oxoadipate + 2 NAD+ + Hydrochloric acid (R09137, EC 1.3.1.32). Catalysed by maleylacetate reductase: BKK79_34745.
* 2,3,5-Trichloromaleylacetate => 2,4-Dichloro-3-oxoadipate. 2,3,5-Trichloromaleylacetate + 2 NADPH + 2 H+ <=> 2,4-Dichloro-3-oxoadipate + 2 NADP+ + Hydrochloric acid (R09138, EC 1.3.1.32). Catalysed by maleylacetate reductase: BKK79_34745.

The pathway described above: Chlorocyclohexane and chlorobenzene degradation - Cupriavidus sp. USMAA2-4
KEGG pathway cuu00361
Class: Metabolism > Xenobiotics biodegradation and metabolism

## Modules complete in this genome
* Benzene degradation, benzene => catechol (M00548)
